Glycerolipid metabolism in Gardnerella vaginalis ATCC 14018 = JCM 11026
Subsystem of 585528.19 (emmamglass/bacterialvaginosis_interactions), a genome-scale metabolic model of Gardnerella vaginalis ATCC 14018 = JCM 11026. It holds 6 reactions and 7 genes.
The model file names no subsystems; reactions are grouped by the subsystem or pathway that their identifiers have in BiGG, VMH, KEGG or MetaCyc, so a group may be only a fragment of its pathway.
The model names genes by KEGG entries, such as pbw:D172_005850. These are probably homologs, not this organism's own genes.

1. Triacylglycerol acylhydrolase, EC 3.1.1.3
   Triglyceride + H2O ⇌ 1,2-Diacyl-sn-glycerol + Fatty acid + H+  (cytosol)
   Genes: pbw:D172_005850

2. Phosphatidylglycerol:Membrane-Derived-Oligosaccharide-D-Glucose Glycerophosphotransferase, EC 2.7.8.20
   Diglucosyl-diacylglycerol + Phosphatidylglycerol ⇌ Glycerophosphoglycoglycerolipid + 1,2-Diacyl-sn-glycerol  (cytosol)
   Genes: ctet:BN906_02139

3. Diacylglycerol Acylhydrolase, EC 3.1.1.3, 3.1.1.79
   1,2-Diacyl-sn-glycerol + H2O ⇌ Carboxylic acid + Glyceride + H+  (cytosol)
   Genes: pbw:D172_005850

4. ATP:1,2-diacylglycerol 3-phosphotransferase, EC 2.7.1.107
   ATP + 1,2-Diacyl-sn-glycerol ⇌ ADP + H+ + 1,2-diacyl-sn-glycerol 3-phosphate  (cytosol)
   Genes: apr:Apre_0330 or bdn:BBDE_0462

5. UDPglucose:1,2-diacylglycerol 3-D-glucosyltransferase, EC 2.4.1.157, 2.4.1.336
   UDP-glucose + 1,2-Diacyl-sn-glycerol ⇌ Glcbeta1->3acyl2Gro + UDP  (cytosol)
   Genes: gvg:HMPREF0421_20434

6. Sn-Glycerol-3-Phosphate Phosphohydrolase, EC 3.1.3.21
   Glycerol-3-phosphate + H2O → Glycerol + Phosphate  (cytosol)
   Genes: gvg:HMPREF0421_20592 or goq:ACH46_11765